queuosine biosynthesis in an organism or community that the file does not name
Subsystem of bin_003 (David-Lee86/min-com-choc), a genome-scale metabolic model of an organism or community that the file does not name. It holds 4 reactions and 5 genes.

reaction | equation | compartment | EC | gene rule | PMID
queuine:NADP+ oxidoreductase | preQ0 + 2 NADPH + 3 H+ -> preQ1 + 2 NADP+ | cytosol | - | bin_003_contig6_248341_249186_- | -
Q-insertase | a guanine34 in tRNA + preQ1 -> a 7-aminomethyl-7-deazaguanosine34 in tRNA + guanine | cytosol | - | bin_003_contig10_357889_359013_- | -
S-adenosylmethionine:tRNA ribosyltransferase-isomerase | S-adenosyl-L-methionine + a 7-aminomethyl-7-deazaguanosine34 in tRNA -> an epoxyqueuosine34 in tRNA + adenine + L-methionine + H+ | cytosol | - | bin_003_contig10_359052_360122_- | -
RXN-12104 | an epoxyqueuosine34 in tRNA + a reduced two electron carrier -> a queuosine34 in tRNA + an oxidized electron carrier + H2O | cytosol | - | (bin_003_contig13_42814_43953_-) or (bin_003_contig1_42663_43319_-) | -

Genes: bin_003_contig6_248341_249186_-, bin_003_contig13_42814_43953_-, bin_003_contig1_42663_43319_-, bin_003_contig10_359052_360122_-, bin_003_contig10_357889_359013_-